Cardiolipin Biosynthesis CL(16:0/18:2(9Z,12Z)/18:2(9Z,12Z)/18:2(9Z,12Z)) (SMP0083753, PW084771)

Organism: Caenorhabditis elegans
Category: Metabolic

Reactions:
1. NADH + Dihydroxyacetone phosphate + Hydrogen Ion => NAD + Glycerol 3-phosphate; catalysed by Glycerol-3-phosphate dehydrogenase [NAD(+)], cytoplasmic (gpdh-2)
2. Palmityl-CoA + Glycerol 3-phosphate => Coenzyme A + LPA(16:0/0:0); catalysed by Probable glycerol-3-phosphate acyltransferase, mitochondrial (acl-6)
3. Linoleoyl-CoA + LPA(16:0/0:0) => Coenzyme A + PA(16:0/18:2(9Z,12Z)); catalysed by Putative 1-acyl-sn-glycerol-3-phosphate acyltransferase acl-1 (acl-1)
4. Transport: PA(16:0/18:2(9Z,12Z)) [Mitochondrial Outer Membrane] => PA(16:0/18:2(9Z,12Z)) [Mitochondrial Inner Membrane]
5. Cytidine triphosphate + PA(16:0/18:2(9Z,12Z)) => CDP-DG(16:0/18:2(9Z,12Z)) + Pyrophosphate; catalysed by Phosphatidate cytidylyltransferase (cdgs-1); EC 2.7.7.41
6. CDP-DG(16:0/18:2(9Z,12Z)) + Glycerol 3-phosphate => Cytidine monophosphate + PGP(16:0/18:2(9Z,12Z)); catalysed by CDP-diacylglycerol--glycerol-3-phosphate 3-phosphatidyltransferase (pgs-1); EC 2.7.8.5
7. Water + PGP(16:0/18:2(9Z,12Z)) => PG(16:0/18:2(9Z,12Z)) + Phosphate; catalysed by Uncharacterized protein (F13D11.3)
8. CDP-DG(18:2(9Z,12Z)/18:2(9Z,12Z)) + PG(16:0/18:2(9Z,12Z)) => Cytidine monophosphate + CL(16:0/18:2(9Z,12Z)/18:2(9Z,12Z)/18:2(9Z,12Z)); catalysed by Probable cardiolipin synthase (CMP-forming) (crls-1)

Linked pathways:
Glycolysis via Dihydroxyacetone phosphate

Proteins:
Probable glycerol-3-phosphate dehydrogenase 2 (gpdh-2, P34517); Probable cardiolipin synthase (CMP-forming) (crls-1, O01916); Uncharacterized protein (F13D11.3, Q19388); CDP-diacylglycerol--glycerol-3-phosphate 3-phosphatidyltransferase (pgs-1, Q9BL79); Phosphatidate cytidylyltransferase (cdgs-1, P53439); Putative 1-acyl-sn-glycerol-3-phosphate acyltransferase acl-1 (acl-1, Q93841); Probable glycerol-3-phosphate acyltransferase, mitochondrial (acl-6, Q22949)

Metabolites:
CDP-DG(16:0/18:2(9Z,12Z)); CDP-DG(18:2(9Z,12Z)/18:2(9Z,12Z)); CL(16:0/18:2(9Z,12Z)/18:2(9Z,12Z)/18:2(9Z,12Z)); Coenzyme A; Cytidine monophosphate; Cytidine triphosphate; Dihydroxyacetone phosphate; Glycerol 3-phosphate; Hydrogen Ion; LPA(16:0/0:0); Linoleoyl-CoA; NAD; NADH; PA(16:0/18:2(9Z,12Z)); PG(16:0/18:2(9Z,12Z)); PGP(16:0/18:2(9Z,12Z)); Palmityl-CoA; Phosphate; Pyrophosphate; Water

Description:
Cardiolipin (CL) is an important component of the inner mitochondrial membrane where it constitutes about 20% of the total lipid composition. It is essential for the optimal function of numerous enzymes that are involved in mitochondrial energy metabolism (Wikipedia). Cardiolipin biosynthesis occurs mainly in the mitochondria, but there also exists an alternative synthesis route for CDP-diacylglycerol that takes place in the endoplasmic reticulum. This second route may supplement this pathway. All membrane-localized enzymes are coloured dark green in the image. First, dihydroxyacetone phosphate (or glycerone phosphate) from glycolysis is used by the cytosolic enzyme glycerol-3-phosphate dehydrogenase [NAD(+)] to synthesize sn-glycerol 3-phosphate. Second, the mitochondrial outer membrane enzyme glycerol-3-phosphate acyltransferase esterifies an acyl-group to the sn-1 position of sn-glycerol 3-phosphate to form 1-acyl-sn-glycerol 3-phosphate (lysophosphatidic acid or LPA). Third, the enzyme 1-acyl-sn-glycerol-3-phosphate acyltransferase converts LPA into phosphatidic acid (PA or 1,2-diacyl-sn-glycerol 3-phosphate) by esterifying an acyl-group to the sn-2 position of the glycerol backbone. PA is then transferred to the inner mitochondrial membrane to continue cardiolipin synthesis. Fourth, magnesium-dependent phosphatidate cytidylyltransferase catalyzes the conversion of PA into CDP-diacylglycerol. Fifth, CDP-diacylglycerol--glycerol-3-phosphate 3-phosphatidyltransferase synthesizes phosphatidylglycerophosphate (PGP). Sixth, phosphatidylglycerophosphatase and protein-tyrosine phosphatase dephosphorylates PGP to form phosphatidylglycerol (PG). Last, cardiolipin synthase catalyzes the synthesis of cardiolipin by transferring a phosphatidyl group from a second CDP-diacylglycerol to PG.